Idiomarina loihiensis L2TR (ModelSEED/ProjectNotebooks): One carbon pool by folate
Organism: Idiomarina loihiensis L2TR
6 reactions and 5 genes.
The model file names no subsystems; reactions are grouped by the subsystem or pathway that their identifiers have in BiGG, VMH, KEGG or MetaCyc, so a group may be only a fragment of its pathway.

1. 5-methyltetrahydrofolate:NADP+ oxidoreductase, EC 1.5.1.20
   5-Methyltetrahydrofolate + NADP <=> 5-10-Methylenetetrahydrofolate + NADPH + H+  (cytosol)
   Genes: GAP

2. 5,10-methylenetetrahydrofolate:NADP+ oxidoreductase, EC 1.5.1.5
   5-10-Methylenetetrahydrofolate + NADP <=> NADPH + 5-10-Methenyltetrahydrofolate  (cytosol)
   Genes: peg_367

3. 5,10-Methenyltetrahydrofolate 5-hydrolase(decyclizing), EC 3.5.4.9
   H2O + 5-10-Methenyltetrahydrofolate <=> H+ + 10-Formyltetrahydrofolate  (cytosol)
   Genes: peg_367

4. 5-Formyltetrahydrofolate cyclo-ligase (ADP-forming), EC 6.3.3.2
   ATP + 5-Formyltetrahydrofolate => Phosphate + 5-10-Methenyltetrahydrofolate + ADP  (cytosol)
   Genes: peg_2089

5. 5,6,7,8-Tetrahydrofolate:NADP+ oxidoreductase, EC 1.5.1.3
   NADP + Tetrahydrofolate <=> NADPH + Dihydrofolate + H+  (cytosol)
   Genes: peg_574 or peg_1190

6. Dihydrofolate:NADP+ oxidoreductase, EC 1.5.1.3
   NADP + Dihydrofolate <=> NADPH + Folate + H+  (cytosol)
   Genes: peg_574 or peg_1190